One subsystem of Path2Models BMID000000140653, a genome-scale metabolic model of Shigella flexneri 2a str. 301: 22 reactions and 31 genes.
The model assigns no subsystems; reactions are grouped by the KEGG pathway of their KEGG reaction, so a group may be only a fragment of its pathway. Arrows are two-way because the pipeline did not curate directions.

- D-xylulose 5-phosphate(2-) <-> D-ribulose 5-phosphate(2-) in the intracellular. D-Ribulose-5-phosphate 3-epimerase (EC 5.1.3.1), encoded by rpe or MetaCyc_GD39_221461_MONOMER.
- H(+) + D-ribulose 5-phosphate(2-) + ADP <-> ATP + D-Ribulose in the intracellular. ATP:D-ribulose 5-phosphotransferase (EC 2.7.1.16, 2.7.1.47), encoded by araB.
- acceptor beta-D-glucuronoside + H2O <-> D-glucopyranuronate + a primary alcohol in the intracellular. beta-D-glucuronoside glucuronosohydrolase (EC 3.2.1.31), encoded by uidA.
- D-glucopyranuronate <-> D-fructuronate in the intracellular. D-glucuronate aldose-ketose-isomerase (EC 5.3.1.12), encoded by uxaC.
- H(+) + NADH(2-) + D-fructuronate <-> D-mannonate + NAD(+) in the intracellular. D-Mannonate:NAD+ 5-oxidoreductase (EC 1.1.1.57), encoded by uxuB.
- H2O + 2-dehydro-3-deoxy-D-gluconate <-> D-mannonate in the intracellular. D-mannonate hydro-lyase (EC 4.2.1.8), encoded by uxuA or MetaCyc_GD39_222220_MONOMER.
- H(+) + NADH(2-) + D-Tagaturonate <-> D-altronate + NAD(+) in the intracellular. D-Altronate:NAD+ 3-oxidoreductase (EC 1.1.1.57, 1.1.1.58), encoded by uxaB.
- H2O + 2-dehydro-3-deoxy-D-gluconate <-> D-altronate in the intracellular. D-altronate hydro-lyase (2-dehydro-3-deoxy-D-gluconate-forming) (EC 4.2.1.7), encoded by uxaA.
- H(+) + NADH(2-) + 2,3-diketogulonate <-> 3-dehydro-L-gulonate + NAD(+) in the intracellular. 3-Dehydro-L-gulonate:NAD+ 2-oxidoreductase (EC 1.1.1.130), encoded by yiaK or MetaCyc_GD39_221668_MONOMER.
- H(+) + NADPH + 2,3-diketogulonate <-> NADP(+) + 3-dehydro-L-gulonate in the intracellular. 3-Dehydro-L-gulonate:NADP+ 2-oxidoreductase (EC 1.1.1.130), encoded by yiaK or MetaCyc_GD39_221668_MONOMER.
- H(+) + NADH(2-) + 3-deoxy-D-glycero-hexo-2,5-diulosonate <-> 2-dehydro-3-deoxy-D-gluconate + NAD(+) in the intracellular. 2-Dehydro-3-deoxy-D-gluconate:NAD+ 5-oxidoreductase (EC 1.1.1.125, 1.1.1.127), encoded by kduD.
- D-xylulose 5-phosphate(2-) <-> L-ribulose 5-phosphate(2-) in the intracellular. L-ribulose-5-phosphate 4-epimerase (EC 5.1.3.4), encoded by araD or sgaE or MetaCyc_GD39_218027_MONOMER or MetaCyc_GD39_222371_MONOMER.
- H(+) + ADP + L-ribulose 5-phosphate(2-) <-> L-Ribulose + ATP in the intracellular. ATP:L-ribulose 5-phosphotransferase (EC 2.7.1.16), encoded by araB.
- L-xylulose 5-phosphate(2-) <-> L-ribulose 5-phosphate(2-) in the intracellular. L-ribulose-5-phosphate 3-epimerase (EC 5.-.-.-, 5.1.3.1, 5.1.3.22), encoded by sgaU or MetaCyc_GD39_222370_MONOMER.
- H(+) + D-xylulose 5-phosphate(2-) + ADP <-> ATP + D-Xylulose in the intracellular. ATP:D-xylulose 5-phosphotransferase (EC 2.7.1.17), encoded by xylB.
- H(+) + diphosphate(3-) + UDP-D-glucose(2-) <-> H(+) + UTP (3-) + alpha-D-glucose 1-phosphate(2-) in the intracellular. UTP:alpha-D-glucose-1-phosphate uridylyltransferase (EC 2.7.7.9), encoded by galU or galF or MetaCyc_GD39_219238_MONOMER or MetaCyc_GD39_220126_MONOMER.
- D-Tagaturonate <-> alpha-D-galacturonate in the intracellular. D-Galacturonate aldose-ketose-isomerase (EC 5.3.1.12), encoded by uxaC.
- H2O + a pectin <-> methanol + Pectate in the intracellular. Pectin pectylhydrolase (EC 3.1.1.11), encoded by ybhC.
- 5-dehydro-4-deoxy-D-glucuronate <-> 3-deoxy-D-glycero-hexo-2,5-diulosonate in the intracellular. 5-Dehydro-4-deoxy-D-glucuronate ketol-isomerase (EC 5.3.1.17), encoded by kduI or MetaCyc_GD39_220896_MONOMER.
- ATP + L-Xylulose <-> ADP + L-Xylulose 1-phosphate in the intracellular. ATP:L-xylulose 1-phosphotransferase (EC 2.7.1.5), encoded by rhaB.
- H(+) + glycolaldehyde + glycerone phosphate <-> L-Xylulose 1-phosphate in the intracellular. L-xylulose 1-phosphate glycolaldehyde-lyase (glycerone-phosphate-forming) (EC 4.1.2.19), encoded by rhaD.
- H(+) + 3-dehydro-L-gulonate 6-phosphate <-> L-xylulose 5-phosphate(2-) + CO(2) in the intracellular. 3-dehydro-L-gulonate-6-phosphate carboxy-lyase (EC 4.1.1.85), encoded by ulaD or MetaCyc_GD39_222369_MONOMER.

Subsystem: Pentose and glucuronate interconversions